A KEGG organism pathway
Organism: Klebsiella pneumoniae 30660/NJST258_1 (Prokaryotes > Bacteria > Enterobacteria > Klebsiella)
The steps and any description are KEGG's general ones. This genome's genes are matched to them by orthology.

Reaction sequence 1
(1) Benzoate => (1R,6S)-1,6-Dihydroxycyclohexa-2,4-diene-1-carboxylate. Benzoate + NADH + H+ + Oxygen <=> (1R,6S)-1,6-Dihydroxycyclohexa-2,4-diene-1-carboxylate + NAD+ (R05621, EC 1.14.12.10). Catalysed by benzoate/toluate 1,2-dioxygenase subunit alpha: KPNJ1_02605; benzoate/toluate 1,2-dioxygenase subunit beta: KPNJ1_02606; benzoate/toluate 1,2-dioxygenase reductase component: KPNJ1_02607.
(2) (1R,6S)-1,6-Dihydroxycyclohexa-2,4-diene-1-carboxylate => Catechol. (1R,6S)-1,6-Dihydroxycyclohexa-2,4-diene-1-carboxylate + NAD+ <=> Catechol + NADH + CO2 + H+ (R00813, EC 1.3.1.25). Catalysed by dihydroxycyclohexadiene carboxylate dehydrogenase: KPNJ1_02608.
(3) New starting compound: Toluate => cis-1,2-Dihydroxy-4-methylcyclohexa-3,5-diene-1-carboxylate. Toluate + Oxygen + NADH + H+ <=> cis-1,2-Dihydroxy-4-methylcyclohexa-3,5-diene-1-carboxylate + NAD+ (R05290, EC 1.14.12.-). Catalysed by benzoate/toluate 1,2-dioxygenase subunit alpha: KPNJ1_02605; benzoate/toluate 1,2-dioxygenase subunit beta: KPNJ1_02606; benzoate/toluate 1,2-dioxygenase reductase component: KPNJ1_02607.
(4) cis-1,2-Dihydroxy-4-methylcyclohexa-3,5-diene-1-carboxylate => 4-Methylcatechol. cis-1,2-Dihydroxy-4-methylcyclohexa-3,5-diene-1-carboxylate + NAD+ <=> 4-Methylcatechol + CO2 + NADH + H+ (R05292, EC 1.3.1.67). Catalysed by dihydroxycyclohexadiene carboxylate dehydrogenase: KPNJ1_02608.
(5) New starting compound: o-Toluate => 1,2-Dihydroxy-6-methylcyclohexa-3,5-dienecarboxylate. o-Toluate + Oxygen + NADH + H+ <=> 1,2-Dihydroxy-6-methylcyclohexa-3,5-dienecarboxylate + NAD+ (R05428, EC 1.14.12.-). Catalysed by benzoate/toluate 1,2-dioxygenase subunit alpha: KPNJ1_02605; benzoate/toluate 1,2-dioxygenase subunit beta: KPNJ1_02606; benzoate/toluate 1,2-dioxygenase reductase component: KPNJ1_02607.
(6) 1,2-Dihydroxy-6-methylcyclohexa-3,5-dienecarboxylate => 2,3-Dihydroxytoluene. 1,2-Dihydroxy-6-methylcyclohexa-3,5-dienecarboxylate + NAD+ <=> 2,3-Dihydroxytoluene + NADH + CO2 + H+ (R05314, EC 1.3.1.68). Catalysed by dihydroxycyclohexadiene carboxylate dehydrogenase: KPNJ1_02608.
(7) New starting compound: m-Methylbenzoate => 1,6-Dihydroxy-5-methylcyclohexa-2,4-dienecarboxylate. m-Methylbenzoate + NADH + Oxygen + H+ <=> 1,6-Dihydroxy-5-methylcyclohexa-2,4-dienecarboxylate + NAD+ (R05665, EC 1.14.12.-). Catalysed by benzoate/toluate 1,2-dioxygenase subunit alpha: KPNJ1_02605; benzoate/toluate 1,2-dioxygenase subunit beta: KPNJ1_02606; benzoate/toluate 1,2-dioxygenase reductase component: KPNJ1_02607.
(8) 1,6-Dihydroxy-5-methylcyclohexa-2,4-dienecarboxylate => 2,3-Dihydroxytoluene. 1,6-Dihydroxy-5-methylcyclohexa-2,4-dienecarboxylate + NAD+ <=> 2,3-Dihydroxytoluene + CO2 + NADH + H+ (R05309, EC 1.3.1.-). Catalysed by dihydroxycyclohexadiene carboxylate dehydrogenase: KPNJ1_02608.

Reaction sequence 2 (genes listed for only part of it)
(1) p-Xylene => 4-Methylbenzyl alcohol. Reaction R05288. No gene is listed for this step.
(2) 4-Methylbenzyl alcohol => p-Tolualdehyde. 4-Methylbenzyl alcohol + NAD+ <=> p-Tolualdehyde + NADH + H+ (R05282, EC 1.1.1.90). Catalysed by aryl-alcohol dehydrogenase: KPNJ1_02526.
(3) p-Tolualdehyde => Toluate. p-Tolualdehyde + NADP+ + H2O <=> Toluate + NADPH + H+ (R05289, EC 1.2.1.28). Catalysed by benzaldehyde dehydrogenase (NAD): KPNJ1_02559.
(4) New starting compound: o-Xylene => 2-Methylbenzyl alcohol. Reaction R05442. No gene is listed for this step.
(5) 2-Methylbenzyl alcohol => 2-Methylbenzaldehyde. 2-Methylbenzyl alcohol + NAD+ <=> 2-Methylbenzaldehyde + NADH + H+ (R05348, EC 1.1.1.90). Catalysed by aryl-alcohol dehydrogenase: KPNJ1_02526.
(6) 2-Methylbenzaldehyde => o-Toluate. 2-Methylbenzaldehyde + NADP+ + H2O <=> o-Toluate + NADPH + H+ (R05663, EC 1.2.1.28). Catalysed by benzaldehyde dehydrogenase (NAD): KPNJ1_02559.
(7) New starting compound: m-Xylene => 3-Methylbenzyl alcohol. Reaction R05443. No gene is listed for this step.
(8) 3-Methylbenzyl alcohol => 3-Methylbenzaldehyde. 3-Methylbenzyl alcohol + NAD+ <=> 3-Methylbenzaldehyde + NADH + H+ (R05347, EC 1.1.1.90). Catalysed by aryl-alcohol dehydrogenase: KPNJ1_02526.
(9) 3-Methylbenzaldehyde => m-Methylbenzoate. 3-Methylbenzaldehyde + NADP+ + H2O <=> m-Methylbenzoate + NADPH + H+ (R05664, EC 1.2.1.28). Catalysed by benzaldehyde dehydrogenase (NAD): KPNJ1_02559.

Further reactions
2-Hydroxy-2,4-pentadienoate => 4-Hydroxy-2-oxopentanoate. 2-Hydroxy-2,4-pentadienoate + H2O <=> 4-Hydroxy-2-oxopentanoate (R02601, EC 4.2.1.80). Catalysed by 2-keto-4-pentenoate hydratase: KPNJ1_02343.
4-Hydroxy-2-oxopentanoate => Pyruvate + Acetaldehyde. Acetaldehyde + Pyruvate <=> 4-Hydroxy-2-oxopentanoate (R00750, EC 4.1.3.39). Catalysed by 4-hydroxy 2-oxovalerate aldolase: KPNJ1_02345.
Acetaldehyde <=> Acetyl-CoA. Acetaldehyde + CoA + NAD+ <=> Acetyl-CoA + NADH + H+ (R00228, EC 1.2.1.10). Catalysed by acetaldehyde dehydrogenase: KPNJ1_02344.
2-Hydroxy-5-methyl-cis,cis-muconate <=> 2-Oxo-5-methyl-cis-muconate (R05389, EC 5.3.2.6). Catalysed by 4-oxalocrotonate tautomerase: KPNJ1_02584.
Toluate => cis-1,2-Dihydroxy-4-methylcyclohexa-3,5-diene-1-carboxylate. Toluate + Oxygen + NADPH + H+ <=> cis-1,2-Dihydroxy-4-methylcyclohexa-3,5-diene-1-carboxylate + NADP+ (R05291, EC 1.14.12.-). Catalysed by benzoate/toluate 1,2-dioxygenase subunit alpha: KPNJ1_02605; benzoate/toluate 1,2-dioxygenase subunit beta: KPNJ1_02606; benzoate/toluate 1,2-dioxygenase reductase component: KPNJ1_02607.
cis-1,2-Dihydroxy-4-methylcyclohexa-3,5-diene-1-carboxylate => 4-Methylcatechol. cis-1,2-Dihydroxy-4-methylcyclohexa-3,5-diene-1-carboxylate + NADP+ <=> 4-Methylcatechol + CO2 + NADPH + H+ (R05293, EC 1.3.1.67). Catalysed by dihydroxycyclohexadiene carboxylate dehydrogenase: KPNJ1_02608.

This pathway is Xylene degradation - Klebsiella pneumoniae 30660/NJST258_1.
KEGG pathway kpa00622
Class: Metabolism > Xenobiotics biodegradation and metabolism

Modules complete in this genome
Benzoate degradation, benzoate => catechol / methylbenzoate => methylcatechol (M00551)
